# Cardiolipin Biosynthesis CL(13:0/i-13:0/14:0/i-16:0) (SMP0196999)

Organism: Homo sapiens
Category: Metabolite Pathway / Metabolic

## Summary
Cardiolipin (CL) is an important component of the inner mitochondrial membrane where it constitutes about 20% of the total lipid composition. It is essential for the optimal function of numerous enzymes that are involved in mitochondrial energy metabolism (Wikipedia). Cardiolipin biosynthesis occurs mainly in the mitochondria, but there also exists an alternative synthesis route for CDP-diacylglycerol that takes place in the endoplasmic reticulum. This second route may supplement this pathway. All membrane-localized enzymes are coloured dark green in the image. First, dihydroxyacetone phosphate (or glycerone phosphate) from glycolysis is used by the cytosolic enzyme glycerol-3-phosphate dehydrogenase [NAD(+)] to synthesize sn-glycerol 3-phosphate. Second, the mitochondrial outer membrane enzyme glycerol-3-phosphate acyltransferase esterifies an acyl-group to the sn-1 position of sn-glycerol 3-phosphate to form 1-acyl-sn-glycerol 3-phosphate (lysophosphatidic acid or LPA). Third, the enzyme 1-acyl-sn-glycerol-3-phosphate acyltransferase converts LPA into phosphatidic acid (PA or 1,2-diacyl-sn-glycerol 3-phosphate) by esterifying an acyl-group to the sn-2 position of the glycerol backbone. PA is then transferred to the inner mitochondrial membrane to continue cardiolipin synthesis. Fourth, magnesium-dependent phosphatidate cytidylyltransferase catalyzes the conversion of PA into CDP-diacylglycerol. Fifth, CDP-diacylglycerol--glycerol-3-phosphate 3-phosphatidyltransferase synthesizes phosphatidylglycerophosphate (PGP). Sixth, phosphatidylglycerophosphatase and protein-tyrosine phosphatase dephosphorylates PGP to form phosphatidylglycerol (PG). Last, cardiolipin synthase catalyzes the synthesis of cardiolipin by transferring a phosphatidyl group from a second CDP-diacylglycerol to PG. It requires a divalent metal cation cofactor.

## Proteins
Glycerol-3-phosphate dehydrogenase [NAD(+)], cytoplasmic (GPD1, P21695); 1-Acyl-sn-glycerol-3-phosphate acyltransferase epsilon (AGPAT5, Q9NUQ2); Phosphatidate cytidylyltransferase 2 (CDS2, O95674); CDP-diacylglycerol--glycerol-3-phosphate 3-phosphatidyltransferase, mitochondrial (PGS1, Q32NB8); Phosphatidylglycerophosphatase and protein-tyrosine phosphatase 1 (PTPMT1, Q8WUK0); Cardiolipin synthase (CRLS1, Q9UJA2); Glycerol-3-phosphate acyltransferase

## Genes in the diagram
GPAM

## Metabolites
Coenzyme A; Cytidine monophosphate; Cytidine triphosphate; Dihydroxyacetone phosphate; Glycerol 3-phosphate; Hydrogen Ion; Isotridecanoyl-CoA; NAD; NADH; PG(16:0/16:0); Phosphate; Pyrophosphate; Tridecanoyl-CoA; Water

## Reactions among these elements
1. Dihydroxyacetone phosphate + NADH => Glycerol 3-phosphate + NAD; catalyst: Glycerol-3-phosphate dehydrogenase [NAD(+)], cytoplasmic (GPD1)

## References
PMID 16678169, PMID 21173190, PMID 22409430, PMID 18238778, PMID 16460752, PMID 24549054, PMID 7772607, PMID 14702039, PMID 17974005